# Cardiolipin Biosynthesis CL(a-13:0/i-14:0/i-14:0/19:0) (SMP0498976)

Organism: Mus musculus
Category: Metabolite Pathway / Metabolic

## Summary
Cardiolipin (CL) is an important component of the inner mitochondrial membrane where it constitutes about 20% of the total lipid composition. It is essential for the optimal function of numerous enzymes that are involved in mitochondrial energy metabolism (Wikipedia). Cardiolipin biosynthesis occurs mainly in the mitochondria, but there also exists an alternative synthesis route for CDP-diacylglycerol that takes place in the endoplasmic reticulum. This second route may supplement this pathway. All membrane-localized enzymes are coloured dark green in the image. First, dihydroxyacetone phosphate (or glycerone phosphate) from glycolysis is used by the cytosolic enzyme glycerol-3-phosphate dehydrogenase [NAD(+)] to synthesize sn-glycerol 3-phosphate. Second, the mitochondrial outer membrane enzyme glycerol-3-phosphate acyltransferase esterifies an acyl-group to the sn-1 position of sn-glycerol 3-phosphate to form 1-acyl-sn-glycerol 3-phosphate (lysophosphatidic acid or LPA). Third, the enzyme 1-acyl-sn-glycerol-3-phosphate acyltransferase converts LPA into phosphatidic acid (PA or 1,2-diacyl-sn-glycerol 3-phosphate) by esterifying an acyl-group to the sn-2 position of the glycerol backbone. PA is then transferred to the inner mitochondrial membrane to continue cardiolipin synthesis. Fourth, magnesium-dependent phosphatidate cytidylyltransferase catalyzes the conversion of PA into CDP-diacylglycerol. Fifth, CDP-diacylglycerol--glycerol-3-phosphate 3-phosphatidyltransferase synthesizes phosphatidylglycerophosphate (PGP). Sixth, phosphatidylglycerophosphatase and protein-tyrosine phosphatase dephosphorylates PGP to form phosphatidylglycerol (PG). Last, cardiolipin synthase catalyzes the synthesis of cardiolipin by transferring a phosphatidyl group from a second CDP-diacylglycerol to PG. It requires a divalent metal cation cofactor.

## Reactions among these elements
1. Dihydroxyacetone phosphate + NADH => Glycerol 3-phosphate + NAD; enzyme: Glycerol-3-phosphate dehydrogenase [NAD(+)], cytoplasmic (Gpd1)
2. Anteisotridecanoyl-CoA + Glycerol 3-phosphate => Coenzyme A + LysoPA(a-13:0/0:0); enzyme: Glycerol-3-phosphate acyltransferase
3. LysoPA(a-13:0/0:0) + Isotetradecanoyl-CoA => PA(a-13:0/i-14:0) + Coenzyme A; enzyme: 1-Acyl-sn-glycerol-3-phosphate acyltransferase epsilon
4. Cytidine triphosphate + PA(a-13:0/i-14:0) => Pyrophosphate + CDP-DG(a-13:0/i-14:0); enzyme: Phosphatidate cytidylyltransferase 2
5. CDP-DG(a-13:0/i-14:0) + Glycerol 3-phosphate => PGP(a-13:0/i-14:0) + Cytidine monophosphate; enzyme: CDP-diacylglycerol--glycerol-3-phosphate 3-phosphatidyltransferase, mitochondrial

## Proteins
Glycerol-3-phosphate dehydrogenase [NAD(+)], cytoplasmic (Gpd1, P13707); Glycerol-3-phosphate dehydrogenase [NAD(+)], cytoplasmic (Gpd1, Q5DTS5); 1-Acyl-sn-glycerol-3-phosphate acyltransferase epsilon (Agpat5, Q9D1E8); 1-acyl-sn-glycerol-3-phosphate acyltransferase epsilon (Agpat5, Q8CGN6); Phosphatidate cytidylyltransferase 2 (Cds2, Q99L43); Phosphatidate cytidylyltransferase 2 (Cds2, Q6NSU1); CDP-diacylglycerol--glycerol-3-phosphate 3-phosphatidyltransferase, mitochondrial (Pgs1, Q8BHF7); CDP-diacylglycerol--glycerol-3-phosphate 3-phosphatidyltransferase, mitochondrial (Pgs1, Q8R4R7); Phosphatidylglycerophosphatase and protein-tyrosine phosphatase 1 (Ptpmt1, Q66GT5); Phosphatidylglycerophosphatase and protein-tyrosine phosphatase 1 (Ptpmt1, Q9D622); Glycerol-3-phosphate acyltransferase; Cardiolipin synthase

## Genes in the diagram
Gpam, Crls1

## Metabolites
Anteisotridecanoyl-CoA; CDP-DG(a-13:0/i-14:0); Coenzyme A; Cytidine monophosphate; Cytidine triphosphate; Dihydroxyacetone phosphate; Glycerol 3-phosphate; Hydrogen Ion; Isotetradecanoyl-CoA; LysoPA(a-13:0/0:0); NAD; NADH; PA(a-13:0/i-14:0); PG(16:0/16:0); PGP(a-13:0/i-14:0); Phosphate; Pyrophosphate; Water

## References
PMID 3027100, PMID 3755721, PMID 3015943, PMID 1721057, PMID 16682971, PMID 16141072